Reactions with no subsystem in Escherichia coli DEC2A
Subsystem of AGORA2 Escherichia coli DEC2A, a genome-scale metabolic model of Escherichia coli DEC2A, version 2.01. It holds 39 reactions and 17 genes.

- ADP [cytosol] + 4 H+ [periplasm] + phosphate [cytosol] -> ATP [cytosol] + H2O [cytosol] + 3 H+ [cytosol]. ATP synthase (four protons for one ATP), periplasmatic, no gene assigned.
- 2 H+ [cytosol] + 0.5 O2 [cytosol] + Ubiquinol-8 [cytosol] -> H2O [cytosol] + 2 H+ [periplasm] + Ubiquinone-8 [cytosol]. cytochrome oxidase bd (ubiquinol-8: 2 protons), periplasmatic, no gene assigned.
- Formate [cytosol] + 3 H+ [cytosol] + Ubiquinone-8 [cytosol] -> CO2 [cytosol] + 2 H+ [periplasm] + Ubiquinol-8 [cytosol]. formate dehydrogenase (quinone-8: 2 protons), periplasmatic, no gene assigned.
- Reduced FMN + Isethionic acid + O2 -> FMN + glycolaldehyde + H2O + H+ + Sulfite in the cytosol. FMNH2-dependent monooxygenase (EC 1.14.14.5), encoded by BD68_RS16660 or WP_000055990.1. MetaNetX MNXR82815.
- Reduced FMN + methanesulfonate + O2 -> formaldehyde + FMN + H2O + H+ + Sulfite in the cytosol. FMNH2-dependent monooxygenase (methanesulfonate) (EC 1.14.14.34, 1.14.14.5, 1.14.14.), encoded by BD68_RS16660 or WP_000055990.1. MetaNetX MNXR82816.
- ethanesulfonate + Reduced FMN + O2 -> Acetaldehyde + FMN + H2O + H+ + Sulfite in the cytosol. FMNH2-dependent monooxygenase (ethanesulfonate), encoded by WP_000055990.1 or BD68_RS16660. MetaNetX MNXR82817.
- butanesulfonate + Reduced FMN + O2 -> Butanal + FMN + H2O + H+ + Sulfite in the cytosol. FMNH2-dependent monooxygenase (butanesulfonate) (EC 1.14.14.5), encoded by WP_000055990.1 or BD68_RS16660. MetaNetX MNXR82818.
- Reduced FMN + hexanesulfonate + O2 -> FMN + H2O + H+ + hexanal + Sulfite in the cytosol. FMN-dependent monooxygenase (hexanesulfonate), encoded by WP_000055990.1 or BD68_RS16660. MetaNetX MNXR94327.
- Reduced FMN + O2 + sulfoacetate -> FMN + glyoxylate + H2O + H+ + Sulfite in the cytosol. FMNH2-dependent monooxygenase (sulfoacetate), encoded by WP_000055990.1 or BD68_RS16660. MetaNetX MNXR82820.
- 2 Fe2+ + H+ + NAD+ <-> 2 Fe3+ + NADH in the cytosol. Fe2 NAD oxidoreductase, encoded by BD68_RS17410. MetaNetX MNXR7459.
- 0.0030965 10-Formyltetrahydrofolate + 0.0030965 2-Demethylmenaquinone 8 + 0.0030965 5-Methyltetrahydrofolate + 0.0030965 acyl carrier protein + 0.025011 Peptidoglycan polymer (n subunits) + 0.0030965 Adenosylcobalamin + 0.42793 L-alanine + 0.0030965 S-Adenosyl-L-methionine + 0.2467 L-arginine + 0.20083 L-asparagine + 0.20083 L-aspartate + 40.1102 ATP + 0.0030965 calcium(2+) + 0.0030965 Chloride + 0.010648 cardiolipin (tetraoctadecanoyl, n-C18:0) + 0.010648 cardiolipin (14-methyl-hexadecanoyl, anteiso-C17) + 0.010648 cardiolipin (15-methyl-hexadecanoyl, iso-C17) + 0.0030965 CoA + 0.0030965 Co2+ + 0.025011 core oligosaccharide lipid A + 0.084104 CTP + 0.0030965 Cu2+ + 0.076147 L-cysteine + 0.01586 dATP + 0.016181 dCTP + 0.016181 dGTP + DNA replication + 0.02504 dTDP-L-rhamnose + 0.01586 dTTP + 0.0030965 FAD + 0.0030965 Fe2+ + 0.0030965 Fe3+ + 0.21909 L-glutamine + 0.21909 L-glutamate + 0.50987 Glycine + 0.0030965 Reduced glutathione + 0.13541 GTP + 35.5403 H2O + 0.079264 L-histidine + 0.2418 L-isoleucine + 0.0030965 potassium + 0.02504 KDO(2)-lipid IV(A) with laurate + 0.37539 L-leucine + 0.28544 L-lysine + 0.1278 L-methionine + 0.0030965 magnesium + 0.0030965 Mn2+ + 0.0030965 Menaquinone 8 + 0.0030965 NAD+ + 0.0030965 NADP+ + 0.010648 phosphatidylethanolamine (dioctadecanoyl, n-C18:0) + 0.010648 Phosphatidylethanolamine (14-methyl-hexadecanoyl, anteiso-C17) + 0.010648 Phosphatidylethanolamine (15-methyl-hexadecanoyl, iso-C17) + 0.010648 Phosphatidylglycerol (dioctadecanoyl, n-C18:0) + 0.010648 Phosphatidylglycerol (14-methyl-hexadecanoyl, anteiso-C17) + 0.010648 Phosphatidylglycerol (15-methyl-hexadecanoyl, iso-C17) + 0.15452 L-phenylalanine + 0.0030965 Protoheme + 0.18435 L-proline + Protein biosynthesis + 0.0030965 Putrescine + 0.0030965 Pyridoxal 5-phosphate + 0.0030965 Ubiquinone-8 + 0.0030965 Riboflavin + RNA transcription + 0.17946 L-serine + 0.0030965 Siroheme + 0.0030965 sulfate + 0.0030965 Spermidine + 0.0030965 5,6,7,8-Tetrahydrofolate + 0.0030965 Thiamine diphosphate + 0.21107 L-threonine + 0.047202 L-tryptophan + 0.12068 L-tyrosine + 0.025011 Undecaprenyl diphosphate + 0.090832 UTP + 0.35223 L-valine + 0.0030965 Zinc -> 0.025011 Peptidoglycan polymer (n-1 subunits) + 40 ADP + 0.0030965 apoprotein + Produced biomass + 0.0030965 Cobinamide + 0.0030965 5,6-Dimethylbenzimidazole + 40 H+ + 39.9969 phosphate + 0.4846 Diphosphate in the cytosol. bio1, no gene assigned.
- H+ + NADH + Riboflavin -> NAD+ + Reduced riboflavin in the cytosol. flavin reductase (NAD) (EC 1.5.1.36, 1.5.1.41), encoded by BD68_RS18670. MetaNetX MNXR82867.
- Reduced ferredoxin + NADP+ -> Oxidized ferredoxin + H+ + NADPH in the cytosol. frdo (EC 1.18.1.2), encoded by BD68_RS02030 or WP_000796345.1.
- Reduced ferredoxin -> Oxidized ferredoxin + Hydrogen in the cytosol. hydrogen:ferredoxin oxidoreductase (EC 1.12.7.2), no gene assigned.
- Hydrogen [cytosol] + 2 H+ [cytosol] + Ubiquinone-8 [cytosol] -> 2 H+ [periplasm] + Ubiquinol-8 [cytosol]. hydrogenase (ubiquinone-8: 2 protons), periplasmatic, no gene assigned.
- Hydrogen [cytosol] + 2 H+ [cytosol] + Menaquinone 8 [cytosol] -> 2 H+ [periplasm] + Menaquinol 8 [cytosol]. Hydrogenase (menaquinone8: 2 protons), periplasmatic, no gene assigned.
- 4 H+ [cytosol] + Menaquinol 8 [cytosol] + 0.5 O2 [cytosol] -> H2O [cytosol] + 4 H+ [periplasm] + Menaquinone 8 [cytosol]. Cytochrome oxidase, proton pump (Menaquinol), periplasmatic, no gene assigned.
- H+ + Menaquinone 8 + NADH -> Menaquinol 8 + NAD+ in the cytosol. NADH dehydrogenase (menaquinone-8 & 0 protons) (EC 1.6.5.3), encoded by WP_024183165.1 or BD68_RS15785. MetaNetX MNXR83428.
- 2 H+ [cytosol] + Menaquinol 8 [cytosol] + 0.5 O2 [cytosol] -> H2O [cytosol] + 2 H+ [periplasm] + Menaquinone 8 [cytosol]. cytochrome oxidase bd (menaquinol-8: 2 protons), periplasmatic, no gene assigned.
- Dimethyl sulfoxide + Menaquinol 8 -> Dimethyl sulfide + H2O + Menaquinone 8 in the cytosol. Dimethyl sulfoxide reductase (Menaquinol 8) (EC 1.8.5.3), encoded by BD68_RS16840 and unknown gene and BD68_RS16835. MetaNetX MNXR26703.
- Dimethyl sulfoxide [periplasm] + Menaquinol 8 [cytosol] -> Dimethyl sulfide [periplasm] + H2O [periplasm] + Menaquinone 8 [cytosol]. Dimethyl sulfoxide reductase (Menaquinol), periplasmatic, no gene assigned.
- 2 H+ [periplasm] + 3 Menaquinol 8 [cytosol] + Nitrite [periplasm] -> 2 H2O [periplasm] + 3 Menaquinone 8 [cytosol] + Ammonium [periplasm]. Ammonia-forming cytochrome c nitrite reductase, periplasmic (Menaquinol), periplasmatic, no gene assigned.
- 2 H+ [cytosol] + Menaquinol 8 [cytosol] + Nitrate [cytosol] -> H2O [cytosol] + 2 H+ [periplasm] + Menaquinone 8 [cytosol] + Nitrite [cytosol]. Nitrate reductase (Menaquinol-8), periplasmatic, no gene assigned.
- 6 Ferricytochrome c + 2 H2O + Ammonium <-> 6 Ferrocytochrome C + 8 H+ + Nitrite in the cytosol. Cytochrome c nitrite reductase (EC 1.7.2.2), encoded by BD68_RS00965 or BD68_RS29040. MetaNetX MNXR93873.
- Menaquinol 8 [cytosol] + Nitrate [periplasm] -> H2O [periplasm] + Menaquinone 8 [cytosol] + Nitrite [periplasm]. Respiratory nitrate reductase, periplasmic (Menaquinol), periplasmatic, no gene assigned.
- 2 H+ [periplasm] + Nitrite [periplasm] + 3 Ubiquinol-8 [cytosol] -> 2 H2O [periplasm] + Ammonium [periplasm] + 3 Ubiquinone-8 [cytosol]. Ammonia-forming cytochrome c nitrite reductase, periplasmic (Ubiquinol), periplasmatic, no gene assigned.
- H+ + Menaquinol 8 + Trimethylamine N-oxide -> H2O + Menaquinone 8 + trimethylamine in the cytosol. Trimethylamine N-oxide reductase (menaquinol 8) (EC 1.6.6.9), encoded by BD68_RS16840 and unknown gene and BD68_RS16835. MetaNetX MNXR26708.
- H+ [periplasm] + Menaquinol 8 [cytosol] + Trimethylamine N-oxide [periplasm] -> H2O [periplasm] + Menaquinone 8 [cytosol] + trimethylamine [periplasm]. Trimethylamine N-oxide reductase menaquinol 8 (extracellular) irreversible, periplasmatic, no gene assigned.
- 2-Demethylmenaquinol 8 [cytosol] + H+ [periplasm] + Trimethylamine N-oxide [periplasm] <-> 2-Demethylmenaquinone 8 [cytosol] + H2O [periplasm] + trimethylamine [periplasm]. Trimethylamine N-oxide reductase demethylmenaquinol 8 (extracellular), periplasmatic, no gene assigned.
- 2-Demethylmenaquinone 8 + Hydrogen -> 2-Demethylmenaquinol 8 in the cytosol. Hydrogenase (Demethylmenaquinone-8: 2 protons) (EC 1.12.99.6), encoded by (BD68_RS16505 or BD68_RS07135) and (BD68_RS16500 or BD68_RS07150). MetaNetX MNXR69268.
- 2-Demethylmenaquinol 8 + Dimethyl sulfoxide -> 2-Demethylmenaquinone 8 + Dimethyl sulfide + H2O in the cytosol. Dimethyl sulfoxide reductase (Demethylmenaquinol 8) (EC 1.8.5.3), encoded by BD68_RS16835 and unknown gene and BD68_RS16840. MetaNetX MNXR26772.
- 2-Demethylmenaquinone 8 + H+ + NADH -> 2-Demethylmenaquinol 8 + NAD+ in the cytosol. NADH dehydrogenase (demethylmenaquinone-8 & 0 protons) (EC 1.6.5.3), encoded by WP_024183165.1 or BD68_RS15785. MetaNetX MNXR26765.
- 2-Demethylmenaquinol 8 [cytosol] + Dimethyl sulfoxide [periplasm] -> 2-Demethylmenaquinone 8 [cytosol] + Dimethyl sulfide [periplasm] + H2O [periplasm]. Dimethyl sulfoxide reductase (2-demethylmenaquinone), periplasmatic, no gene assigned.
- 2-Demethylmenaquinol 8 + H+ + Trimethylamine N-oxide -> 2-Demethylmenaquinone 8 + H2O + trimethylamine in the cytosol. Trimethylamine N-oxide reductase (demethylmenaquinol 8) (EC 1.6.6.9), encoded by BD68_RS16835 and BD68_RS16840 and unknown gene. MetaNetX MNXR26771.
- H+ + NADH + Ubiquinone-8 -> NAD+ + Ubiquinol-8 in the cytosol. NADH dehydrogenase (ubiquinone-8 ) (EC 1.6.5.3), encoded by WP_024183165.1 or BD68_RS15785. MetaNetX MNXR83430.
- 4.5 H+ [cytosol] + NADH [cytosol] + Ubiquinone-8 [cytosol] -> 3.5 H+ [periplasm] + NAD+ [cytosol] + Ubiquinol-8 [cytosol]. NADH dehydrogenase (ubiquinone-8 & 3.5 protons), periplasmatic, no gene assigned.
- 2 H+ [cytosol] + Nitrate [cytosol] + Ubiquinol-8 [cytosol] -> H2O [cytosol] + 2 H+ [periplasm] + Nitrite [cytosol] + Ubiquinone-8 [cytosol]. Nitrate reductase (Ubiquinol-8), periplasmatic, no gene assigned.
- Nitrate [periplasm] + Ubiquinol-8 [cytosol] -> H2O [periplasm] + Nitrite [periplasm] + Ubiquinone-8 [cytosol]. Respiratory nitrate reductase, periplasmic (Ubiquinol), periplasmatic, no gene assigned.
- Glycerol 3-phosphate + Chinone <-> Dihydroxyacetone phosphate + Hydroquinone in the cytosol. sn-glycerol 3-phosphate:quinone oxidoreductase, encoded by WP_000448158.1.

Genes: BD68_RS16840, BD68_RS16835, BD68_RS16660, WP_000055990.1, BD68_RS17410, BD68_RS18670, BD68_RS02030, WP_000796345.1, BD68_RS16505, BD68_RS07135, BD68_RS16500, BD68_RS07150, WP_024183165.1, BD68_RS15785, BD68_RS00965, BD68_RS29040, WP_000448158.1